One subsystem of AGORA2 Escherichia coli KTE146, a genome-scale metabolic model of Escherichia coli KTE146, version 2.01: 38 reactions and 67 genes.

1. 6-phospho-beta-glucosidase, EC 3.2.1.86
   H2O + Salicin 6-phosphate → 2-(Hydroxymethyl)phenol + D-Glucose 6-phosphate  (cytosol)
   Genes: WP_001603451.1 or WP_001603321.1 or WP_001602651.1 or WP_001602535.1 or A311_RS13445 or A311_RS06420
   MetaNetX MNXR68225

2. alpha-D-Glucose 6-phosphate ketol-isomerase, EC 5.3.1.9
   D-Glucose 6-phosphate ⇌ beta-D-glucose 6-phosphate  (cytosol)
   Genes: A311_RS23615 or WP_000789986.1
   MetaNetX MNXR69084

3. beta-D-Glucose 6-phosphate ketol-isomerase, EC 5.3.1.9
   beta-D-glucose 6-phosphate ⇌ D-Fructose 6-phosphate  (cytosol)
   Genes: WP_000789986.1 or A311_RS23615
   MetaNetX MNXR82946

4. Phosphofructokinase, EC 2.7.1.11
   ATP + D-Fructose 6-phosphate → ADP + D-Fructose 1,6-bisphosphate + H+  (cytosol)
   Genes: 1182725.3.2405_23.peg or 1182725.3.5038_22.peg
   MetaNetX MNXR102507

5. Fructose-Bisphosphate Aldolase, EC 4.1.2.13
   D-Fructose 1,6-bisphosphate ⇌ Dihydroxyacetone phosphate + Glyceraldehyde 3-phosphate  (cytosol)
   Genes: 1182725.3.2792_4.peg or 1182725.3.3732_5.peg or 1182725.3.4531_5.peg
   Rhea 14732; KEGG R01068; MetaNetX MNXR99459

6. Triose-Phosphate Isomerase, EC 5.3.1.1
   Dihydroxyacetone phosphate ⇌ Glyceraldehyde 3-phosphate  (cytosol)
   Genes: 1182725.3.5041_45.peg
   KEGG R01015; MetaNetX MNXR104918

7. Glyceraldehyde-3-Phosphate Dehydrogenase, EC 1.2.1.12, 1.2.1.59
   Glyceraldehyde 3-phosphate + NAD+ + phosphate ⇌ 3-Phospho-D-glyceroyl phosphate + H+ + NADH  (cytosol)
   Genes: 1182725.3.2116_11.peg
   Rhea 10303; KEGG R01061; MetaNetX MNXR100040

8. Acylphosphatase, EC 3.6.1.7
   3-Phospho-D-glyceroyl phosphate + H2O → 3-Phospho-D-glycerate + H+ + phosphate  (cytosol)
   Genes: A311_RS16310
   KEGG R01515; MetaNetX MNXR95410

9. Phosphoglycerate Kinase, EC 2.7.2.3
   3-Phospho-D-glycerate + ATP ⇌ 3-Phospho-D-glyceroyl phosphate + ADP  (cytosol)
   Genes: 1182725.3.3733_30.peg
   Rhea 14804; KEGG R01512; MetaNetX MNXR102538

10. Diphosphoglyceromutase, EC 5.4.2.4
   3-Phospho-D-glyceroyl phosphate ⇌ 2,3-bisphosphonato-D-glycerate(5-) + H+  (cytosol)
   Genes: A311_RS11015
   MetaNetX MNXR97765

11. Phosphoglycerate Mutase, EC 5.4.2.1, 5.4.2.11, 5.4.2.12
   D-Glycerate 2-phosphate ⇌ 3-Phospho-D-glycerate  (cytosol)
   Genes: 1182725.3.1330_33.peg or 1182725.3.530_33.peg
   Rhea 15904; KEGG R01518; MetaNetX MNXR102547

12. Fructose-Bisphosphatase, EC 3.1.3.11
   D-Fructose 1,6-bisphosphate + H2O → D-Fructose 6-phosphate + phosphate  (cytosol)
   Genes: 1182725.3.3742_10.peg or 1182725.3.376_8.peg or 1182725.3.5047_10.peg
   MetaNetX MNXR99465

13. Glucose-6-Phosphate Isomerase, EC 5.3.1.9
   D-Glucose 6-phosphate ⇌ D-Fructose 6-phosphate  (cytosol)
   Genes: 1182725.3.51_27.peg
   MetaNetX MNXR102535

14. phosphoglucomutase, EC 5.4.2.2
   beta D-Glucose 1-phosphate ⇌ beta-D-glucose 6-phosphate  (cytosol)
   Genes: (A311_RS14570 or WP_001602361.1) or (WP_001602361.1 or A311_RS14570)
   MetaNetX MNXR6562

15. Phosphoglucomutase, EC 5.4.2.2, 5.4.2.5, 5.4.2.8
   D-Glucose 1-phosphate ⇌ D-Glucose 6-phosphate  (cytosol)
   Genes: (WP_001295675.1 or A311_RS18085) or (A311_RS14570 or WP_001602361.1)
   KEGG R08639; MetaNetX MNXR102548

16. Salicin 6 phosphate glucohydrolase, EC 3.2.1.86
   H2O + Salicin 6-phosphate → 2-(Hydroxymethyl)phenol + beta-D-glucose 6-phosphate  (cytosol)
   Genes: A311_RS07510 or (A311_RS13445 or A311_RS06420 or WP_001603451.1 or WP_001602651.1 or WP_001603321.1 or WP_001602535.1) or (WP_001602535.1 or WP_001602651.1 or WP_001603321.1 or WP_001603451.1 or A311_RS06420 or A311_RS13445)
   MetaNetX MNXR54928

17. Arbutin 6-phosphate glucohydrolase, EC 3.2.1.86
   Arbutin 6-phosphate + H2O → D-Glucose 6-phosphate + Hydroquinone  (cytosol)
   Genes: A311_RS06420 or A311_RS13445 or WP_001602535.1 or WP_001602651.1 or WP_001603321.1 or WP_001603451.1
   MetaNetX MNXR80352

18. Arbutin 6-phosphate glucohydrolase, EC 3.2.1.86
   Arbutin 6-phosphate + H2O → beta-D-glucose 6-phosphate + Hydroquinone  (cytosol)
   Genes: A311_RS07510 or (WP_001603451.1 or WP_001603321.1 or WP_001602651.1 or WP_001602535.1 or A311_RS13445 or A311_RS06420) or (WP_001602535.1 or WP_001603451.1 or WP_001602651.1 or WP_001603321.1 or A311_RS06420 or A311_RS13445)
   MetaNetX MNXR79708

19. alpha-D-Hexose 1-phosphate 1,6-phosphomutase
   alpha-D-Hexose 1-phosphate ⇌ alpha-D-Hexose 6-phosphate  (cytosol)
   Genes: A311_RS14570 or WP_001602361.1

20. alcohol dehydrogenase (ethanol), EC 1.1.1.1, 1.1.1.71
   Ethanol + NAD+ ⇌ Acetaldehyde + H+ + NADH  (cytosol)
   Genes: (A311_RS22020 or WP_001362455.1 or WP_001058802.1 or WP_000737350.1 or A311_RS19720 or A311_RS14955 or A311_RS02105 or A311_RS13725) or (WP_001058802.1 or WP_001362455.1 or A311_RS22020 or A311_RS13725 or A311_RS02105 or A311_RS14955 or A311_RS19720 or WP_000737350.1)
   Rhea 25293; KEGG R00754; MetaNetX MNXR95725

21. Aldehyde Dehydrogenase (Acetaldehyde, NAD), EC 1.2.1.3, 1.2.1.5
   Acetaldehyde + H2O + NAD+ → Acetate + 2 H+ + NADH  (cytosol)
   Genes: WP_001362511.1 or WP_000153502.1 or WP_001075662.1 or WP_001602435.1
   Rhea 25297; KEGG R00710; MetaNetX MNXR95749

22. Acetyl Coenzyme A Synthetase, EC 6.2.1.1
   Acetate + ATP + CoA → Acetyl-CoA + AMP + Diphosphate  (cytosol)
   Genes: A311_RS23390 or WP_001601117.1
   Rhea 23179; KEGG R00235; MetaNetX MNXR95413

23. pyruvate dehydrogenase (dihydrolipoamide) reversible, EC 2.3.1.12
   S-Acetyldihydrolipoamide + CoA ⇌ Acetyl-CoA + dihydrolipoamide  (cytosol)
   Genes: A311_RS20875
   MetaNetX MNXR55828

24. pyruvate dehydrogenase (dihydrolipoamide dehydrogenase), EC 1.8.1.4
   dihydrolipoamide + NAD+ → H+ + lipoamide + NADH  (cytosol)
   Genes: A311_RS20870 or A311_RS20870 or A311_RS19865
   MetaNetX MNXR55548

25. aldehyde dehydrogenase D glyceraldehyde NAD
   D-Glyceraldehyde + H2O + NAD+ → D-glycerate + 2 H+ + NADH  (cytosol)
   Genes: WP_000153502.1 or WP_001362511.1 or WP_001602435.1 or WP_001075662.1

26. 6-phospho-beta-glucosidase, EC 3.2.1.86
   6-Phospho-beta-D-glucosyl-(1,4)-D-glucose + H2O → D-Glucose 6-phosphate + D-glucose  (cytosol)
   Genes: (A311_RS06420 or A311_RS13445 or WP_001602535.1 or WP_001603321.1 or WP_001602651.1 or WP_001603451.1) or (A311_RS06420 or A311_RS13445 or WP_001602535.1 or WP_001603451.1 or WP_001603321.1 or WP_001602651.1)
   MetaNetX MNXR93692

27. aldose 1-epimerase (glucose), reversible, EC 5.1.3.3
   beta D-glucose ⇌ D-glucose  (cytosol)
   Genes: (A311_RS17720 or WP_001603220.1) or A311_RS17705
   MetaNetX MNXR93728

28. Hexokinase (D-Glucose:ATP), EC 2.7.1.1, 2.7.1.2
   ATP + D-glucose → ADP + D-Glucose 6-phosphate + H+  (cytosol)
   Genes: A311_RS09155 or WP_000170346.1
   Rhea 17828; KEGG R00299; MetaNetX MNXR100612

29. Enolase, EC 4.2.1.11
   D-Glycerate 2-phosphate ⇌ H2O + Phosphoenolpyruvate  (cytosol)
   Genes: 1182725.3.3553_3.peg
   Rhea 10167; KEGG R00658; MetaNetX MNXR97932

30. Pyruvate Kinase, EC 2.7.1.40
   ADP + H+ + Phosphoenolpyruvate → ATP + Pyruvate  (cytosol)
   Genes: 1182725.3.2358_36.peg or 1182725.3.2548_36.peg
   Rhea 18160; KEGG R00200; MetaNetX MNXR103371

31. L-Lactate Dehydrogenase, EC 1.1.1.27
   L-lactate + NAD+ ⇌ H+ + NADH + Pyruvate  (cytosol)
   Genes: A311_RS02030 or A311_RS02030
   Rhea 23447; KEGG R00703; MetaNetX MNXR101040

32. phosphoenolpyruvate synthase, EC 2.7.9.2
   ATP + H2O + Pyruvate → AMP + 2 H+ + Phosphoenolpyruvate + phosphate  (cytosol)
   Genes: A311_RS12725 or WP_000069370.1
   MetaNetX MNXR4414

33. fructose-1-phosphate kinase, EC 2.7.1.56
   ATP + D-Fructose 1-phosphate → ADP + D-Fructose 1,6-bisphosphate + H+  (cytosol)
   Genes: (unknown gene and (WP_000091263.1 or A311_RS10410)) or (A311_RS17715 or WP_000053415.1)
   MetaNetX MNXR2301

34. Glucose-1-phosphatase, irreversible
   D-Glucose 1-phosphate + H2O → D-glucose + phosphate  (cytosol)
   Genes: A311_RS16145

35. glucose-1-phosphate adenylyltransferase, EC 2.7.7.27
   ATP + D-Glucose 1-phosphate + H+ → ADP alpha-D-glucoside(2-) + Diphosphate  (cytosol)
   Genes: unknown gene and (A311_RS03050 or WP_000253975.1)
   MetaNetX MNXR33815

36. ATPD-glucose 6-phosphotransferase, EC 2.7.1.1
   ATP + beta D-glucose → ADP + beta-D-glucose 6-phosphate + H+  (cytosol)
   Genes: WP_000170346.1 or A311_RS09155
   MetaNetX MNXR5673

37. 3-Phospho-D-erythronate hydro-lyase
   3-Phospho-D-erythronate ⇌ H2O + Phosphoenol-4-deoxy-3-tetrulosonate  (cytosol)
   Genes: A311_RS09935 or WP_001603023.1

38. Phosphofructokinase, EC 2.7.1.11
   ATP + D-Tagatose 6-phosphate → ADP + H+ + D-Tagatose 1,6-biphosphate  (cytosol)
   Genes: ((A311_RS10410 or WP_000091263.1) and unknown gene) or A311_RS00335 or (A311_RS17715 or WP_000053415.1)
   MetaNetX MNXR4173

Subsystem: Glycolysis/gluconeogenesis